Pathway: Oxidative phosphorylation - Xenorhabdus bovienii SS-2004
KEGG pathway xbo00190
Organism: Xenorhabdus bovienii SS-2004 (Prokaryotes > Bacteria > Enterobacteria > Xenorhabdus)
Derived from the reference map by orthology, which does not show that the pathway is active here.
Class: Metabolism > Energy metabolism

## Reactions
* Succinate + Quinone => Fumarate + Hydroquinone. Quinone + Succinate <=> Hydroquinone + Fumarate (R02164, EC 1.3.5.1). Catalysed by succinate dehydrogenase flavoprotein subunit: sdhA (XBJ1_1059); succinate dehydrogenase iron-sulfur subunit: sdhB (XBJ1_1058); succinate dehydrogenase cytochrome b subunit: sdhC (XBJ1_1061); succinate dehydrogenase membrane anchor subunit: sdhD (XBJ1_1060); succinate dehydrogenase flavoprotein subunit: frdA (XBJ1_0537); succinate dehydrogenase iron-sulfur subunit: frdB (XBJ1_0536); succinate dehydrogenase subunit C: frdC (XBJ1_0535); succinate dehydrogenase subunit D: frdD (XBJ1_0534).
* Ubiquinone + NADH + H+ => Ubiquinol + NAD+. Ubiquinone + NADH + H+ + 4 H+ <=> Ubiquinol + NAD+ + 4 H+ (R11945, EC 7.1.1.2). Catalysed by NADH-quinone oxidoreductase subunit A: nuoA (XBJ1_2924); NADH-quinone oxidoreductase subunit B: nuoB (XBJ1_2923); NADH-quinone oxidoreductase subunit E: nuoE (XBJ1_2921); NADH-quinone oxidoreductase subunit F: nuoF (XBJ1_2920); NADH-quinone oxidoreductase subunit G: nuoG (XBJ1_2919); NADH-quinone oxidoreductase subunit H: nuoH (XBJ1_2918); NADH-quinone oxidoreductase subunit I: nuoI (XBJ1_2917); NADH-quinone oxidoreductase subunit J: nuoJ (XBJ1_2916); NADH-quinone oxidoreductase subunit K: nuoK (XBJ1_2915); NADH-quinone oxidoreductase subunit L: nuoL (XBJ1_2914); NADH-quinone oxidoreductase subunit M: nuoM (XBJ1_2913); NADH-quinone oxidoreductase subunit N: nuoN (XBJ1_2912); NADH-quinone oxidoreductase subunit C/D: nuoC (XBJ1_2922).

## Other genes on the map
* ndh (XBJ1_2845): respiratory NADH dehydrogenase 2; cupric reductase [K03885; EC 1.6.5.9]
* cyoE (XBJ1_1650): protoheme IX farnesyltransferase (heme O biosynthesis) [K02257; EC 2.5.1.141]
* cyoD (XBJ1_1649): cytochrome o ubiquinol oxidase, subunit IV [K02300]
* cyoC (XBJ1_1648): cytochrome o ubiquinol oxidase, subunit III [K02299]
* cyoB (XBJ1_1647): cytochrome o ubiquinol oxidase, subunit I [K02298; EC 7.1.1.3]
* cyoA (XBJ1_1646): cytochrome o ubiquinol oxidase, subunit II [K02297; EC 7.1.1.3]
* cydA (XBJ1_1053): cytochrome d terminal oxidase, polypeptide subunit I [K00425; EC 7.1.1.7]
* cioA (XBJ1_2126): ubiquinol oxidase subunit I, cyanide insensitive [K00425; EC 7.1.1.7]
* cydB (XBJ1_1052): cytochrome d terminal oxidase, polypeptide subunit II [K00426; EC 7.1.1.7]
* cioB (XBJ1_2125): ubiquinol oxidase subunit II, cyanide insensitive [K00426; EC 7.1.1.7]
* XBJ1_1051: Protein ybgT [K00424; EC 7.1.1.7]
* atpA (XBJ1_0024): membrane-bound ATP synthase, F1 sector, alpha-subunit [K02111; EC 7.1.2.2, 7.2.2.1]
* atpD (XBJ1_0022): membrane-bound ATP synthase, F1 sector, beta-subunit [K02112; EC 7.1.2.2, 7.2.2.1]
* atpG (XBJ1_0023): membrane-bound ATP synthase, F1 sector, gamma-subunit [K02115]
* atpH (XBJ1_0025): membrane-bound ATP synthase, F1 sector, delta-subunit [K02113]
* atpC (XBJ1_0021): membrane-bound ATP synthase, F1 sector, epsilon-subunit [K02114]
* atpB (XBJ1_0028): membrane-bound ATP synthase, F0 sector, subunit a, important for FO assembly [K02108]
* atpF (XBJ1_0026): membrane-bound ATP synthase, F0 sector, subunit b [K02109]
* atpE (XBJ1_0027): membrane-bound ATP synthase, F0 sector, subunit c [K02110]
* ppa (XBJ1_0344): inorganic pyrophosphatase [K01507; EC 3.6.1.1]
* ppk (XBJ1_2069): polyphosphate kinase, component of RNA degradosome [K00937; EC 2.7.4.1]

## Modules complete in this genome
* Fumarate reductase, prokaryotes (M00150)
* Cytochrome bd ubiquinol oxidase (M00153)
* NADH:quinone oxidoreductase, prokaryotes (M00144)
* Succinate dehydrogenase, prokaryotes (M00149)
* Cytochrome o ubiquinol oxidase (M00417)
* F-type ATPase, prokaryotes and chloroplasts (M00157)
